Pathway: Cationic antimicrobial peptide (CAMP) resistance - Staphylococcus aureus subsp. aureus ST228/18583 (MRSA)
KEGG pathway sauy01503
Organism: Staphylococcus aureus subsp. aureus ST228/18583 (MRSA) (Prokaryotes > Bacteria > Bacilli > Staphylococcus)
Derived from the reference map by orthology, which does not show that the pathway is active here.
Class: Human Diseases > Drug resistance: antimicrobial

Cationic antimicrobial peptides (CAMPs) play an important role in host defense against microbial infection and are key components of the innate immune response. These are found among all classes of life ranging from prokaryotes to humans. In addition to the natural peptides, thousands of synthetic variants have been produced. CAMPs weaken the integrity of the bacterial inner and outer membranes and subsequently kill bacterial cells. On the other hand, bacteria have developed a number of mechanisms against CAMPs. These resistance mechanisms include decreased affinity to CAMPs by substitution of anionic cell surface constituents with cationic molecules; biosynthesis and crosslinking of cell envelope components; external trapping mechanisms that bind or neutralize the CAMPs by direct secretion of proteins, or the release of CAMPs binding molecules from the host cell surface; membrane efflux pumps; and production of peptidases.

## Interactions and regulation (reference wiring, genes placed by orthology)
* sak inhibits Defensin alpha-1.
* Polymyxin B (INN) activates graS.
* graS activates graR.
* graR induces expression of dltA, dltB, dltD, mprF, SAI8T7_1005120 [vraF] and vraG.
* dltD binds dltB.
* aur inhibits LL-37.
* vraG binds SAI8T7_1005120 [vraF].

## Genes
* lytH (SAI8T7_1011860): Probable cell wall amidase LytH [K01448; EC 3.5.1.28]
* SAI8T7_1012660: Similar to serine proteinase Do [K04771; EC 3.4.21.107]
* graS (SAI8T7_1005110): Sensor histidine kinase graS [K19077; EC 2.7.13.3]
* graR (SAI8T7_1005100): Response regulator protein graR [K19078]
* dltA (SAI8T7_1006550): D-alanine--poly(phosphoribitol) ligase subunit 1 [K03367; EC 6.1.1.13]
* dltB (SAI8T7_1006560): DltB membrane protein [K03739]
* dltD (SAI8T7_1006570): Poly D-alanine transfer protein [K03740]
* mprF (SAI8T7_1009780): Phosphatidylglycerol lysyltransferase [K14205; EC 2.3.2.3]
* SAI8T7_1005120: ABC transporter, ATP-binding protein [K19079]
* vraG (SAI8T7_1005130): ABC transporter permease [K19080]
* sak (SAI8T7_1014700): Staphylokinase [K14198]
* aur (SAI8T7_1019720): Zinc metalloproteinase aureolysin [K01401; EC 3.4.24.29]

## Modules complete in this genome
* Cationic antimicrobial peptide (CAMP) resistance, lysyl-phosphatidylglycerol (L-PG) synthase MprF (M00726)
* Cationic antimicrobial peptide (CAMP) resistance, VraFG transporter (M00730)
